De Novo Triacylglycerol Biosynthesis TG(a-25:0/15:0/i-24:0) (SMP0103436, PW104476)

Organism: Mus musculus
Category: Metabolic
Propagated by homology from PW039783

Description:
A triglyceride (TG, triacylglycerol, TAG, or triacylglyceride) is an ester derived from glycerol and three fatty acids. Triglycerides are the main constituents of body fat in humans and other animals, as well as vegetable fat. They are also present in the blood to enable the bidirectional transference of adipose fat and blood glucose from the liver, and are a major component of human skin oils (Wikipedia). De novo biosynthesis of triglycerides is also known as the phosphatidic acid pathway, and it is mainly associated with the liver and adipose tissue. All membrane-localized enzymes are coloured dark green in the image. First, dihydroxyacetone phosphate (or glycerone phosphate) from glycolysis is used by the cytosolic enzyme glycerol-3-phosphate dehydrogenase [NAD(+)] to synthesize sn-glycerol 3-phosphate. Second, the mitochondrial outer membrane enzyme glycerol-3-phosphate acyltransferase esterifies an acyl-group to the sn-1 position of sn-glycerol 3-phosphate to form 1-acyl-sn-glycerol 3-phosphate (lysophosphatidic acid or LPA). The next three steps are localized to the endoplasmic reticulum membrane. The enzyme 1-acyl-sn-glycerol-3-phosphate acyltransferase converts LPA into phosphatidic acid (1,2-diacyl-sn-glycerol 3-phosphate) by esterifying an acyl-group to the sn-2 position of the glycerol backbone. Next, magnesium-dependent phosphatidate phosphatase catalyzes the conversion of phosphatidic acid into diacylglycerol. Last, the enzyme diacylglycerol O-acyltransferase synthesizes triacylglycerol from diacylglycerol and a fatty acyl-CoA.

Proteins:
Diacylglycerol O-acyltransferase 1 (Dgat1, Q9Z2A7); Glycerol-3-phosphate acyltransferase 1, mitochondrial (Gpam, Q61586); Phosphatidate phosphatase LPIN1 (Lpin1, Q91ZP3); 1-acyl-sn-glycerol-3-phosphate acyltransferase beta (Agpat2, Q8K3K7); Glycerol-3-phosphate dehydrogenase [NAD(+)], cytoplasmic (Gpd1, P13707)

Metabolites:
Anteisopentacosanoyl-CoA; Coenzyme A; DG(a-25:0/15:0/0:0); Dihydroxyacetone phosphate; Glycerol 3-phosphate; Hydrogen Ion; Isotetracosanoyl-CoA; LPA(a-25:0/0:0); NAD; NADH; PA(a-25:0/15:0); Pentadecanoyl-CoA; Phosphate; TG(a-25:0/15:0/i-24:0); Water

Reactions and transport:
1. NADH + Dihydroxyacetone phosphate + Hydrogen Ion => NAD + Glycerol 3-phosphate; catalyst: Glycerol-3-phosphate dehydrogenase [NAD(+)], cytoplasmic (Gpd1)
2. Anteisopentacosanoyl-CoA + Glycerol 3-phosphate => Coenzyme A + LPA(a-25:0/0:0); catalyst: Glycerol-3-phosphate acyltransferase 1, mitochondrial (Gpam)
3. Transport: LPA(a-25:0/0:0) [Mitochondrial Outer Membrane] => LPA(a-25:0/0:0) [Endoplasmic Reticulum Membrane]
4. LPA(a-25:0/0:0) + Pentadecanoyl-CoA => Coenzyme A + PA(a-25:0/15:0); catalyst: 1-acyl-sn-glycerol-3-phosphate acyltransferase beta (Agpat2)
5. PA(a-25:0/15:0) + Water => DG(a-25:0/15:0/0:0) + Phosphate; catalyst: Phosphatidate phosphatase LPIN1 (Lpin1)
6. Isotetracosanoyl-CoA + DG(a-25:0/15:0/0:0) => Coenzyme A + TG(a-25:0/15:0/i-24:0); catalyst: Diacylglycerol O-acyltransferase 1 (Dgat1)

Linked pathways:
Glycolysis via Dihydroxyacetone phosphate

References:
PMID 8944226